One subsystem of sco_target_model_sco_complete (kaist-sbml/gem), a genome-scale metabolic model of Streptomyces coelicolor A3(2): 203 reactions and 194 genes.

1. 4-amino-4-deoxychorismate synthase, EC 2.6.1.85
   L-Glutamine + chorismate → 4-amino-4-deoxychorismate + L-Glutamate  (cytoplasm)
   Genes: SCO3851 or SCO3213

2. 4-aminobenzoate synthase, EC 4.1.3.38
   4-amino-4-deoxychorismate → 4-Aminobenzoate + Pyruvate + H+  (cytoplasm)

3. dihydropteroate synthase, EC 2.5.1.15
   6-hydroxymethyl-dihydropterin pyrophosphate + 4-Aminobenzoate → Dihydropteroate + Diphosphate  (cytoplasm)
   Genes: SCO3398

4. dihydrofolate synthase, EC 6.3.2.12, 6.3.2.17
   ATP + L-Glutamate + Dihydropteroate → ADP + H+ + Phosphate + 7,8-Dihydrofolate  (cytoplasm)
   Genes: SCO2614

5. dihydrofolate reductase, EC 1.5.1.3
   NADPH + H+ + 7,8-Dihydrofolate ⇌ 5,6,7,8-Tetrahydrofolate + NADP+  (cytoplasm)

6. 1-deoxy-D-xylulose 5-phosphate synthase, EC 2.2.1.7
   Glyceraldehyde 3-phosphate + H+ + Pyruvate → CO2 + 1-deoxy-D-xylulose 5-phosphate  (cytoplasm)
   Genes: SCO6013 or SCO6768

7. 1-deoxy-D-xylulose reductoisomerase, EC 1.1.1.267
   NADPH + 1-deoxy-D-xylulose 5-phosphate + H+ → 2-C-methyl-D-erythritol 4-phosphate + NADP+  (cytoplasm)
   Genes: SCO5694

8. 2-C-methyl-D-erythritol 4-phosphate cytidylyltransferase, EC 2.7.7.60
   2-C-methyl-D-erythritol 4-phosphate + H+ + CTP → 4-(cytidine 5'-diphospho)-2-C-methyl-D-erythritol + Diphosphate  (cytoplasm)
   Genes: SCO4233

9. 4-(cytidine 5'-diphospho)-2-C-methyl-D-erythritol kinase, EC 2.7.1.148
   4-(cytidine 5'-diphospho)-2-C-methyl-D-erythritol + ATP → ADP + 2-phospho-4-(cytidine 5'-diphospho)-2-C-methyl-D-erythritol + H+  (cytoplasm)
   Genes: SCO3148

10. 2-C-methyl-D-erythritol 2,4-cyclodiphosphate synthase, EC 4.6.1.12
   2-phospho-4-(cytidine 5'-diphospho)-2-C-methyl-D-erythritol → 2-C-methyl-D-erythritol 2,4-cyclodiphosphate + CMP  (cytoplasm)
   Genes: SCO4234

11. 2C-methyl-D-erythritol 2,4 cyclodiphosphate dehydratase
   NADH + 2-C-methyl-D-erythritol 2,4-cyclodiphosphate → 1-hydroxy-2-methyl-2-(E)-butenyl 4-diphosphate + H2O + NAD+  (cytoplasm)
   Genes: SCO6767 or SCO5696

12. 1-hydroxy-2-methyl-2-(E)-butenyl 4-diphosphate reductase (dmpp), EC 1.17.1.2
   NADH + H+ + 1-hydroxy-2-methyl-2-(E)-butenyl 4-diphosphate → Dimethylallyl diphosphate + NAD+ + H2O  (cytoplasm)
   Genes: SCO5058

13. dimethylallyltranstransferase, EC 2.5.1.1
   Dimethylallyl diphosphate + Isopentenyl diphosphate → Geranyl diphosphate + Diphosphate  (cytoplasm)
   Genes: SCO0185 or SCO0565 or SCO5250 or SCO6763

14. geranyltranstransferase, EC 2.5.1.10
   Geranyl diphosphate + Isopentenyl diphosphate → Farnesyl diphosphate + Diphosphate  (cytoplasm)
   Genes: SCO0185 or SCO0565 or SCO5250 or SCO6763

15. farnesyltranstransferase, EC 2.5.1.29
   Farnesyl diphosphate + Isopentenyl diphosphate → Geranylgeranyl diphosphate + Diphosphate  (cytoplasm)
   Genes: SCO0185 or SCO0565 or SCO5250 or SCO6763

16. geranylgeranyltranstransferase, EC 2.5.1.81
   Geranylgeranyl diphosphate + Isopentenyl diphosphate → Diphosphate + all-trans-Pentaprenyl diphosphate  (cytoplasm)
   Genes: SCO6763 or SCO4583

17. trans-pentaprenyltranstransferase
   Isopentenyl diphosphate + all-trans-Pentaprenyl diphosphate → all-trans-Hexaprenyl diphosphate + Diphosphate  (cytoplasm)
   Genes: SCO6763 or SCO4583

18. trans-hexaprenyltranstransferase, EC 2.5.1.-
   Isopentenyl diphosphate + all-trans-Hexaprenyl diphosphate → all-trans-Heptaprenyl diphosphate + Diphosphate  (cytoplasm)
   Genes: SCO6763 or SCO4583

19. trans-hexaprenyltranstransferase
   all-trans-Heptaprenyl diphosphate + Isopentenyl diphosphate → all-trans-Octaprenyl diphosphate + Diphosphate  (cytoplasm)
   Genes: SCO6763 or SCO4583

20. trans-octaprenyltranstransferase
   all-trans-Octaprenyl diphosphate + Isopentenyl diphosphate → all-trans-Nonaprenyl diphosphate + Diphosphate  (cytoplasm)
   Genes: SCO6763 or SCO4583

21. 1,4-dihydroxy-2-naphthoate nonaprenyltransferase
   H+ + 1,4-Dihydroxy-2-naphthoate + all-trans-Nonaprenyl diphosphate → Diphosphate + CO2 + 2-Demethylmenaquinol 9  (cytoplasm)

22. S-adenosylmethione:2-demthylmenaquinole methyltransferase (menaquinone 9)
   2-Demethylmenaquinol 9 + S-Adenosyl-L-methionine → S-Adenosyl-L-homocysteine + Menaquinol 9 + H+  (cytoplasm)
   Genes: SCO4556

23. Heme O synthase, EC 2.5.1.-
   Protoheme + H2O + Farnesyl diphosphate → Diphosphate + Heme O  (cytoplasm)
   Genes: SCO1934

24. Heme A synthase, EC 1.3
   Heme O + H2O → Heme A + 4 H+  (cytoplasm)
   Genes: SCO1930

25. Undecaprenyl diphosphate synthase, EC 2.5.1, 2.5.1.31, 2.5.1.
   8 Isopentenyl diphosphate + Farnesyl diphosphate → Undecaprenyl diphosphate + 8 Diphosphate  (cytoplasm)
   Genes: SCO3858 or SCO2509

26. isopentenyl-diphosphate D-isomerase, EC 5.3.3.2
   Isopentenyl diphosphate ⇌ Dimethylallyl diphosphate  (cytoplasm)
   Genes: SCO6750

27. 1-hydroxy-2-methyl-2-(E)-butenyl 4-diphosphate reductase (ipdp), EC 1.17.1.2
   NADH + H+ + 1-hydroxy-2-methyl-2-(E)-butenyl 4-diphosphate → NAD+ + Isopentenyl diphosphate + H2O  (cytoplasm)
   Genes: SCO5058

28. thiazole phosphate synthesis
   1-deoxy-D-xylulose 5-phosphate + ATP + dehydroglycine + H+ + IscS with bound sulfur + NADPH → NADP+ + AMP + Diphosphate + CO2 + IscS sulfur acceptor protein + 4-Methyl-5-(2-phosphoethyl)-thiazole + 2 H2O  (cytoplasm)
   Genes: SCO2108 and SCO2157 and SCO5486

29. thiamine-phosphate diphosphorylase, EC 2.5.1.3
   2-Methyl-4-amino-5-hydroxymethylpyrimidine diphosphate + H+ + 4-Methyl-5-(2-phosphoethyl)-thiazole → Diphosphate + Thiamin monophosphate  (cytoplasm)
   Genes: SCO2104

30. thiamine-phosphate kinase, EC 2.7.4.16
   ATP + Thiamin monophosphate → ADP + Thiamine diphosphate  (cytoplasm)
   Genes: SCO5562

31. ISC/NIF Cysteine desulfuration
   IscS sulfur acceptor protein + L-Cysteine → L-Alanine + IscS with bound sulfur  (cytoplasm)
   Genes: SCO2157 or SCO5486

32. alanine transaminase
   L-Alanine + Pyridoxal 5'-phosphate → Pyridoxamine 5'-phosphate + Pyruvate  (cytoplasm)
   Genes: SCO1087 or SCO5470 or SCO4837 or SCO5364

33. pyridoxamine 5'-phosphate oxidase, EC 1.4.3.5
   O2 + Pyridoxamine 5'-phosphate + H2O → Ammonium + Hydrogen peroxide + Pyridoxal 5'-phosphate  (cytoplasm)
   Genes: SCO4387

34. D-alanine transaminase
   D-Alanine + Pyridoxal 5'-phosphate → Pyruvate + Pyridoxamine 5'-phosphate  (cytoplasm)
   Genes: SCO1087 or SCO5470 or SCO4837 or SCO5364

35. 8-amino-7-oxononanoate synthase, EC 2.3.1.47
   L-Alanine + Pimeloyl-[acyl-carrier protein] → acyl carrier protein + 8-Amino-7-oxononanoate + CO2  (cytoplasm)
   Genes: SCO6800 or SCO5890 or SCO1243

36. adenosylmethionine-8-amino-7-oxononanoate transaminase, EC 2.6.1.62
   8-Amino-7-oxononanoate + S-Adenosyl-L-methionine ⇌ S-Adenosyl-4-methylthio-2-oxobutanoate + 7,8-Diaminononanoate  (cytoplasm)
   Genes: SCO5655 or SCO1245

37. dethiobiotin synthase, EC 6.3.3.3
   7,8-Diaminononanoate + CO2 + ATP → Dethiobiotin + Phosphate + 3 H+ + ADP  (cytoplasm)
   Genes: SCO1246

38. Biotin synthase
   Dethiobiotin + [2Fe-2S] iron-sulfur cluster + S-Adenosyl-L-methionine → H+ + Biotin + [2Fe-1S] desulfurated iron-sulfur cluster + 5'-Deoxyadenosine + L-Methionine  (cytoplasm)
   Genes: SCO1244

39. SUF [2Fe-2S] regeneration
   [2Fe-1S] desulfurated iron-sulfur cluster + ATP + H2O + SufSE with bound sulfur + SufBCD scaffold complex → ADP + SufBCD with bound [2Fe-2S] cluster + SufSE sulfur acceptor complex + Phosphate + 5 H+  (cytoplasm)
   Genes: SCO2146 and SCO1921 and SCO1922 and SCO1924 and SCO1925

40. SUF [2Fe-2S] Synthesis II
   FADH2 + SufBCD with bound [2Fe-2S] cluster + ATP + H2O + 2 Fe2+ + 2 SufSE with bound sulfur → ADP + SufBCD with two bound [2Fe-2S] clusters + 2 SufSE sulfur acceptor complex + 7 H+ + Phosphate + FAD  (cytoplasm)
   Genes: SCO2146 and SCO1921 and SCO1922 and SCO1924 and SCO1925

41. SUF [4Fe-4S] Reduction
   SufBCD with two bound [2Fe-2S] clusters + FADH2 + 2 H+ → FAD + SufBCD with bound [4Fe-4S] cluster  (cytoplasm)
   Genes: SCO1922 and SCO1924 and SCO1925

42. SUF [4Fe-4S] Transfer
   SufBCD with bound [4Fe-4S] cluster + 4 H+ → [4Fe-4S] iron-sulfur cluster + SufBCD scaffold complex  (cytoplasm)
   Genes: SCO1922 and SCO1924 and SCO1925

43. Lipoate synthase
   octanoate (protein bound) + NAD+ + [4Fe-4S] iron-sulfur cluster + 2 S-Adenosyl-L-methionine → NADH + [2Fe-2S] iron-sulfur cluster + lipoate (protein bound) + 2 Fe2+ + 2 5'-Deoxyadenosine + 2 L-Methionine  (cytoplasm)
   Genes: SCO2194

44. 5'-deoxyadenosine nuclosidase
   5'-Deoxyadenosine + H2O → Adenine + 5'-deoxyribose  (cytoplasm)

45. Ferrochelatase, EC 4.99.1.1
   Fe2+ + Protoporphyrin → Protoheme + 2 H+  (cytoplasm)
   Genes: SCO5859

46. SUF [2Fe-2S] Synthesis
   FADH2 + ATP + H2O + SufBCD scaffold complex + 2 Fe2+ + 2 SufSE with bound sulfur → ADP + FAD + 2 SufSE sulfur acceptor complex + SufBCD with bound [2Fe-2S] cluster + Phosphate + 7 H+  (cytoplasm)
   Genes: SCO2146 and SCO1921 and SCO1922 and SCO1924 and SCO1925

47. SUF [2Fe-2S] Transfer
   SufBCD with bound [2Fe-2S] cluster + 4 H+ → SufBCD scaffold complex + [2Fe-2S] iron-sulfur cluster  (cytoplasm)
   Genes: SCO1922 and SCO1924 and SCO1925

48. SUF Cysteine desulfuration
   SufSE sulfur acceptor complex + L-Cysteine → SufSE with bound sulfur + L-Alanine  (cytoplasm)
   Genes: SCO2146 or SCO1921

49. sirohydrochlorin ferrochelatase, EC 4.99.1.4
   Fe2+ + sirohydrochlorin → Siroheme + 3 H+  (cytoplasm)
   Genes: SCO1553

50. biotin-[acetyl-CoA-carboxylase] ligase, EC 6.2.1.11, 6.3.4.10, 6.3.4.11
   ATP + H+ + Biotin → Diphosphate + Biotinyl-5'-AMP  (cytoplasm)
   Genes: SCO4927

51. acyl-carrier-protein phosphodiesterase, EC 3.1.4.14
   acyl carrier protein + H2O → Pantetheine 4'-phosphate + apoprotein + H+  (cytoplasm)
   Genes: SCO0046

52. acyl-carrier protein synthase, EC 2.7.8.7
   apoprotein + CoA → Adenosine 3',5'-bisphosphate + acyl carrier protein + H+  (cytoplasm)
   Genes: SCO4744

53. pantetheine-phosphate adenylyltransferase, EC 2.7.7.3
   ATP + Pantetheine 4'-phosphate + H+ → Dephospho-CoA + Diphosphate  (cytoplasm)
   Genes: SCO5568

54. dephospho-CoA kinase, EC 2.7.1.24
   ATP + Dephospho-CoA → CoA + ADP + H+  (cytoplasm)
   Genes: SCO1996

55. MoaD sulfuration (nadh, assumed)
   NADH + IscS with bound sulfur + MoaD Protein with bound AMP → NAD+ + IscS sulfur acceptor protein + MoaD Protein with thiocarboxylate + AMP  (cytoplasm)
   Genes: SCO5201 and SCO2157 and SCO5486

56. molybdopterin synthase
   cyclic pyranopterin monophosphate + Cu2+ + 2 MoaD Protein with thiocarboxylate → molybdopterin + 5 H+ + 2 MoaD Protein with carboxylate  (cytoplasm)
   Genes: SCO5201

57. molybdopterin synthase sulfurylase
   ATP + H+ + MoaD Protein with carboxylate → MoaD Protein with bound AMP + Diphosphate  (cytoplasm)
   Genes: SCO5178

58. molybdopterin adenylyltransferase, EC 2.7.7.75
   molybdopterin + ATP + H+ → Diphosphate + adenylated molybdopterin  (cytoplasm)
   Genes: SCO3179

59. bis-molybdenum cofactor synthase
   molybdenum cofactor + adenylated molybdopterin → bis-molybdenum cofactor + Cu2+ + AMP  (cytoplasm)
   Genes: SCO3181

60. bis-molybdopterin guanine dinucleotide synthase (single GDP)
   GTP + bis-molybdenum cofactor + H+ → Diphosphate + bis-molybdopterin mono-guanine dinucleotide  (cytoplasm)
   Genes: SCO3828

61. bis-molybdopterin guanine dinucleotide synthase
   bis-molybdopterin mono-guanine dinucleotide + GTP + H+ → Diphosphate + bis-molybdopterin guanine dinucleotide  (cytoplasm)
   Genes: SCO3828

62. tungsten bispterin cofactor synthase
   adenylated molybdopterin + tungsten binding cofactor → tungsten bispterin cofactor + AMP + Cu2+  (cytoplasm)
   Genes: SCO3181

63. tungsten bispterin guanine dinucleotide synthase (single GDP)
   GTP + tungsten bispterin cofactor + H+ → tungsten bispterin cofactor mono-guanine dinucleotide + Diphosphate  (cytoplasm)
   Genes: SCO3828

64. tungsten bispterin guanine dinucleotide synthase
   GTP + H+ + tungsten bispterin cofactor mono-guanine dinucleotide → tungsten bispterin cofactor guanine dinucleotide + Diphosphate  (cytoplasm)
   Genes: SCO3828

65. molybdenum cofactor synthase
   Molybdate + adenylated molybdopterin + 2 H+ → molybdenum cofactor + AMP + Cu2+ + H2O  (cytoplasm)
   Genes: SCO3181

66. molybdopterin guanine dinucleotide synthase
   GTP + molybdenum cofactor + H+ → Diphosphate + molybdopterin guanine dinucleotide  (cytoplasm)
   Genes: SCO3828

67. tungsten pterin cofactor synthase
   tungstate + 2 H+ + adenylated molybdopterin → tungsten binding cofactor + AMP + Cu2+ + H2O  (cytoplasm)
   Genes: SCO3181

68. Glutamyl-tRNA synthetase, EC 6.1.1, 6.1.1.17, 6.1.1.24
   ATP + tRNA (Glu) + L-Glutamate → Diphosphate + L-Glutamyl-tRNA(Glu) + AMP  (cytoplasm)
   Genes: SCO5547

69. glutamyl-tRNA reductase, EC 1.2.1.70
   H+ + L-Glutamyl-tRNA(Glu) + NADPH → L-Glutamate 1-semialdehyde + NADP+ + tRNA (Glu)  (cytoplasm)
   Genes: SCO3319

70. glutamate-1-semialdehyde aminotransferase, EC 5.4.3.8
   L-Glutamate 1-semialdehyde ⇌ 5-Amino-4-oxopentanoate  (cytoplasm)
   Genes: SCO0401 or SCO4469

71. porphobilinogen synthase, EC 4.2.1.24
   2 5-Amino-4-oxopentanoate → Porphobilinogen + H+ + 2 H2O  (cytoplasm)
   Genes: SCO3311

72. hydroxymethylbilane synthase, EC 2.5.1.61, 4.3.1.8
   H2O + 4 Porphobilinogen → 4 Ammonium + Hydroxymethylbilane  (cytoplasm)
   Genes: SCO7343 or SCO3318

73. uroporphyrinogen-III synthase, EC 4.2.1.75
   Hydroxymethylbilane → Uroporphyrinogen III + H2O  (cytoplasm)
   Genes: SCO3317

74. uroporphyrinogen methyltransferase, EC 2.1.1.107
   2 S-Adenosyl-L-methionine + Uroporphyrinogen III → 2 S-Adenosyl-L-homocysteine + H+ + dihydrosirohydrochlorin  (cytoplasm)
   Genes: SCO1553

75. precorrin-2 C20-methyltransferase, EC 2.1.1.130
   S-Adenosyl-L-methionine + dihydrosirohydrochlorin → S-Adenosyl-L-homocysteine + Precorrin 3A + H+  (cytoplasm)
   Genes: SCO1853

76. precorrin-3B synthase
   0.5 O2 + H+ + Precorrin 3A → Precorrin 3B  (cytoplasm)

77. precorrin-3B C17-methyltransferase, EC 2.1.1.131
   S-Adenosyl-L-methionine + Precorrin 3B → 3 H+ + Precorrin 4 + S-Adenosyl-L-homocysteine  (cytoplasm)
   Genes: SCO1857

78. precorrin-4 C11-methyltransferase, EC 2.1.1.133
   Precorrin 4 + S-Adenosyl-L-methionine → S-Adenosyl-L-homocysteine + H+ + Precorrin 5  (cytoplasm)
   Genes: SCO1855

79. precorrin-6A synthase
   S-Adenosyl-L-methionine + Precorrin 5 + H2O → S-Adenosyl-L-homocysteine + H+ + Precorrin 6A + Acetate  (cytoplasm)
   Genes: SCO6971

80. precorrin-6A reductase, EC 1.3.1.54
   NADPH + Precorrin 6A + H+ → NADP+ + Precorrin 6B  (cytoplasm)
   Genes: SCO3283

81. precorrin-6Y C5,15-methyltransferase (decarboxylating), EC 2.1.1.132
   2 S-Adenosyl-L-methionine + Precorrin 6B → CO2 + 2 H+ + Precorrin 8 + 2 S-Adenosyl-L-homocysteine  (cytoplasm)
   Genes: SCO1555 or SCO1856

82. precorrin-8X methylmutase, EC 5.4.99.61
   H+ + Precorrin 8 → Hydrogenobyrinate  (cytoplasm)
   Genes: SCO3282

83. hydrogenobyrinic acid a,c-diamide synthase (glutamine-hydrolysing)
   2 ATP + Hydrogenobyrinate + 2 L-Glutamine + H2O → 2 ADP + Diphosphate + 2 H+ + 2 L-Glutamate + Hydrogenobyrinate a,c diamide  (cytoplasm)
   Genes: SCO1852

84. O-Phospho-4-hydroxy-L-threonine:2-oxoglutarate aminotransferase, EC 2.6.1.52
   2-Oxo-3-hydroxy-4-phosphobutanoate + L-Glutamate ⇌ 2-Oxoglutarate + O-Phospho-4-hydroxy-L-threonine  (cytoplasm)
   Genes: SCO4366

85. 4-Hydroxy-L-threonine synthase, EC 4.2.3, 4.2.3.1
   O-Phospho-4-hydroxy-L-threonine + H2O → Phosphate + 4-Hydroxy-L-threonine  (cytoplasm)
   Genes: SCO4293 or SCO5355

86. cobaltochelatase, EC 6.6.1.2
   Co2+ + ATP + Hydrogenobyrinate a,c diamide + H2O → ADP + 2 H+ + Phosphate + Cob(II)yrinate a,c diamide  (cytoplasm)
   Genes: SCO1849

87. cob(II)yrinic acid a,c-diamide reductase
   2 Cob(II)yrinate a,c diamide + NADH → 2 Cob(I)yrinate a,c diamide + H+ + NAD+  (cytoplasm)

88. cob(I)yrinic acid a,c-diamide adenosyltransferase, EC 2.5.1.17
   ATP + Cob(I)yrinate a,c diamide + H+ → Adenosyl cobyrinate diamide + Inorganic triphosphate  (cytoplasm)
   Genes: SCO1851

89. adenosylcobyric acid synthase (glutamine-hydrolysing), EC 6.3.5.10
   Adenosyl cobyrinate diamide + 4 ATP + 4 L-Glutamine + 4 H2O → 4 ADP + 4 Phosphate + 4 H+ + adenosyl-cobyric acid + 4 L-Glutamate  (cytoplasm)
   Genes: SCO1848

90. adenosylcobinamide-phosphate synthase, EC 6.3.1.10
   ATP + adenosyl-cobyric acid + 1-Aminopropan-2-ol → ADP + H+ + Phosphate + Adenosyl cobinamide  (cytoplasm)
   Genes: SCO1847

91. Adenosyl cobinamide kinase, EC 2.7.1.156
   Adenosyl cobinamide + ATP → Adenosyl cobinamide phosphate + H+ + ADP  (cytoplasm)
   Genes: SCO2173

92. Adenosyl cobinamide phosphate guanyltransferase, EC 2.7.7.62
   GTP + Adenosyl cobinamide phosphate + H+ → Adenosine-GDP-cobinamide + Diphosphate  (cytoplasm)
   Genes: SCO2173

93. Adenosylcobalamin 5'-phosphate synthase, EC 2.7.8.26
   N1-(alpha-D-ribosyl)-5,6-dimethylbenzimidazole + Adenosine-GDP-cobinamide → GMP + H+ + Adenosylcobalamin  (cytoplasm)
   Genes: SCO2177

94. Cobinamide adenyltransferase, EC 2.5.1.17
   Cobinamide + ATP + H+ ⇌ Inorganic triphosphate + Adenosyl cobinamide  (cytoplasm)
   Genes: SCO1851

95. adenosylcobinamide-phosphate synthase, EC 6.3.1.10
   ATP + adenosyl-cobyric acid + D-1-Aminopropan-2-ol O-phosphate → Adenosyl cobinamide phosphate + H+ + ADP + Phosphate  (cytoplasm)
   Genes: SCO1847

96. sirohydrochlorin cobaltochelatase, EC 4.99.1.3
   Co2+ + dihydrosirohydrochlorin → cobalt-precorrin 2 + 3 H+  (cytoplasm)
   Genes: SCO1858 or SCO6093

97. cobalt-precorrin-2 C20-methyltransferase, EC 2.1.1.151
   cobalt-precorrin 2 + S-Adenosyl-L-methionine → S-Adenosyl-L-homocysteine + cobalt-precorrin 3 + H+  (cytoplasm)
   Genes: SCO1853

98. cobalt-precorrin-3B C17-methyltransferase, EC 2.1.1.131
   S-Adenosyl-L-methionine + cobalt-precorrin 3 → S-Adenosyl-L-homocysteine + cobalt-precorrin 4  (cytoplasm)
   Genes: SCO1857

99. cobalt-precorrin-4 C11-methyltransferase, EC 2.1.1.133
   S-Adenosyl-L-methionine + cobalt-precorrin 4 → S-Adenosyl-L-homocysteine + cobalt-precorrin 5 + H+  (cytoplasm)
   Genes: SCO1855

100. cobalt-precorrin-5 C1-methyltransferase, EC 2.1.1.-
   cobalt-precorrin 5 + H2O + S-Adenosyl-L-methionine → Acetaldehyde + S-Adenosyl-L-homocysteine + H+ + cobalt-precorrin 6  (cytoplasm)
   Genes: SCO1857

101. cobalt-precorrin-6A reductase, EC 1.3.1.54
   cobalt-precorrin 6 + H+ + NADPH → NADP+ + cobalt-dihydro-precorrin 6  (cytoplasm)
   Genes: SCO3283

102. sirohydrochlorin dehydrogenase (NAD), EC 1.3.1.76
   NAD+ + dihydrosirohydrochlorin → H+ + sirohydrochlorin + NADH  (cytoplasm)
   Genes: SCO1553

103. uroporphyrinogen decarboxylase (uroporphyrinogen III), EC 4.1.1.37
   Uroporphyrinogen III + 4 H+ → 4 CO2 + Coproporphyrinogen III  (cytoplasm)
   Genes: SCO6031

104. Oxygen Independent coproporphyrinogen-III oxidase, EC 1.3.98.3, 1.3.99.22
   Coproporphyrinogen III + 2 S-Adenosyl-L-methionine → 2 L-Methionine + 2 CO2 + 2 5'-Deoxyadenosine + Protoporphyrinogen IX  (cytoplasm)
   Genes: SCO2559

105. protoporphyrinogen oxidase (aerobic), EC 1.3.3.4
   1.5 O2 + Protoporphyrinogen IX → Protoporphyrin + 3 H2O  (cytoplasm)
   Genes: SCO6041

106. 4-amino-5-hydroxymethyl-2-methylpyrimidine synthetase
   2 H+ + 5-amino-1-(5-phospho-D-ribosyl)imidazole → 4-Amino-5-hydroxymethyl-2-methylpyrimidine + Phosphate + Glycolaldehyde  (cytoplasm)
   Genes: SCO3928

107. hydroxymethylpyrimidine kinase (ATP), EC 2.7.1.49
   ATP + 4-Amino-5-hydroxymethyl-2-methylpyrimidine → 4-Amino-2-methyl-5-phosphomethylpyrimidine + H+ + ADP  (cytoplasm)
   Genes: SCO5563

108. phosphomethylpyrimidine kinase, EC 2.7.4.7
   4-Amino-2-methyl-5-phosphomethylpyrimidine + ATP → 2-Methyl-4-amino-5-hydroxymethylpyrimidine diphosphate + ADP  (cytoplasm)
   Genes: SCO5563

109. hydroxymethylpyrimidine kinase (CTP)
   CTP + 4-Amino-5-hydroxymethyl-2-methylpyrimidine → CDP + 4-Amino-2-methyl-5-phosphomethylpyrimidine + H+  (cytoplasm)
   Genes: SCO5563

110. hydroxymethylpyrimidine kinase (UTP)
   4-Amino-5-hydroxymethyl-2-methylpyrimidine + UTP → UDP + 4-Amino-2-methyl-5-phosphomethylpyrimidine + H+  (cytoplasm)
   Genes: SCO5563

111. hydroxymethylpyrimidine kinase (GTP)
   GTP + 4-Amino-5-hydroxymethyl-2-methylpyrimidine → GDP + 4-Amino-2-methyl-5-phosphomethylpyrimidine + H+  (cytoplasm)
   Genes: SCO5563

112. dihydroneopterin aldolase reversible, EC 4.1.2.25
   Dihydroneopterin ⇌ Glycolaldehyde + 6-hydroxymethyl dihydropterin  (cytoplasm)
   Genes: SCO3400

113. 6-hydroxymethyl-dihydropterin pyrophosphokinase, EC 2.7.6.3
   6-hydroxymethyl dihydropterin + ATP → 6-hydroxymethyl-dihydropterin pyrophosphate + AMP + H+  (cytoplasm)
   Genes: SCO3401

114. aspartate 1-decarboxylase, EC 4.1.1.11, 4.1.1.15
   L-Aspartate + H+ → CO2 + beta-Alanine  (cytoplasm)
   Genes: SCO0978 and SCO3416

115. pantothenate synthase, EC 6.3.2.1
   ATP + (R)-Pantoate + beta-Alanine → Diphosphate + H+ + AMP + (R)-Pantothenate  (cytoplasm)
   Genes: SCO3383

116. pantothenate kinase, EC 2.7.1.33
   (R)-Pantothenate + ATP → D-4'-Phosphopantothenate + ADP + H+  (cytoplasm)
   Genes: SCO3380

117. phosphopantothenate-cysteine ligase, EC 6.3.2.5
   CTP + L-Cysteine + D-4'-Phosphopantothenate → CMP + H+ + N-((R)-4-Phosphopantothenoyl)-L-cysteine + Diphosphate  (cytoplasm)
   Genes: SCO1477

118. phosphopantothenoylcysteine decarboxylase, EC 4.1.1.36
   N-((R)-4-Phosphopantothenoyl)-L-cysteine + H+ → Pantetheine 4'-phosphate + CO2  (cytoplasm)
   Genes: SCO1477

119. L-aspartate oxidase, EC 1.5.99
   Fumarate + L-Aspartate → Succinate + Iminoaspartate + H+  (cytoplasm)
   Genes: SCO5107 or SCO3382 or SCO4856 or SCO7109

120. quinolinate synthase, EC 2.5.1.72
   Dihydroxyacetone phosphate + Iminoaspartate → 2 H2O + Phosphate + Quinolinate  (cytoplasm)
   Genes: SCO2162

121. nicotinate-nucleotide diphosphorylase (carboxylating), EC 2.4.2.19
   2 H+ + 5-Phospho-alpha-D-ribose 1-diphosphate + Quinolinate → Diphosphate + CO2 + Nicotinate D-ribonucleotide  (cytoplasm)
   Genes: SCO3381

122. Nicotinate-nucleotide dimethylbenzimidazole phosphoribosyltransferase, EC 2.4.2.21
   5,6-Dimethylbenzimidazole + Nicotinate D-ribonucleotide → Nicotinate + N1-(5-Phospho-alpha-D-ribosyl)-5,6-dimethylbenzimidazole + H+  (cytoplasm)
   Genes: SCO1554 or SCO2175

123. alpha-ribazole 5-phosphate phosphatase, EC 3.1.3.73
   N1-(5-Phospho-alpha-D-ribosyl)-5,6-dimethylbenzimidazole + H2O → Phosphate + N1-(alpha-D-ribosyl)-5,6-dimethylbenzimidazole  (cytoplasm)

124. nicotinic acid mononucleotide pyrophosphorylase, EC 6.3.4.21
   5-Phospho-alpha-D-ribose 1-diphosphate + ATP + Nicotinate + H2O → Diphosphate + ADP + Phosphate + Nicotinate D-ribonucleotide  (cytoplasm)
   Genes: SCO0171 or SCO2917

125. L-aspartate oxidase, EC 1.4.3.16
   L-Aspartate + O2 → Hydrogen peroxide + H+ + Iminoaspartate  (cytoplasm)
   Genes: SCO5107 or SCO3382 or SCO4856 or SCO7109

126. chorismate futalosine-lyase
   Inosine + H+ + Phosphoenolpyruvate + chorismate → Pyruvate + CO2 + Phosphate + futalosine + H2O  (cytoplasm)
   Genes: SCO4506

127. futalosine hydrolase
   futalosine + H2O → de-Hypoxanthine futalosine + Hypoxanthine  (cytoplasm)
   Genes: SCO4327

128. de-hypoxanthine futalosine synthase
   de-Hypoxanthine futalosine + NAD+ → Cyclic de-hypoxanthine futalosine + NADH + H+  (cytoplasm)
   Genes: SCO4429 or SCO4550 or SCO4494

129. 1,4-dihydroxy-6-naphthoate synthase
   Cyclic de-hypoxanthine futalosine → 1,4-Dihydroxy-6-naphthoate + D-Glyceraldehyde  (cytoplasm)
   Genes: SCO4326

130. 1,4-dihydroxynaphthoate isomerization (hypothetical reaction)
   1,4-Dihydroxy-6-naphthoate → 1,4-Dihydroxy-2-naphthoate  (cytoplasm)

131. cobalt-precorrin-8X methylmutase, EC 5.4.99.60
   cobalt-precorrin 8 ⇌ Cobyrinic acid  (cytoplasm)
   Genes: SCO3282

132. Cob(II)yrinate a,c-diamide synthase (glutamine-hydrolysing)
   Cobyrinic acid + 2 ATP + 2 L-Glutamine + H2O → 2 ADP + Diphosphate + H+ + 2 L-Glutamate + Cob(II)yrinate a,c diamide  (cytoplasm)
   Genes: SCO1852

133. cyclic pyranopterin monophosphate synthase, EC 4.1.99.18
   GTP + H2O → cyclic pyranopterin monophosphate + Diphosphate  (cytoplasm)
   Genes: SCO1821 and SCO3180

134. 3,4-Dihydroxy-2-butanone-4-phosphate synthase, EC 4.1.99.12
   D-Ribulose 5-phosphate → Formate + 3,4-dihydroxy-2-butanone 4-phosphate + H+  (cytoplasm)
   Genes: SCO6655 or SCO2687 or SCO1441

135. riboflavin synthase, EC 2.5.1.78, 2.5.1.9
   4-(1-D-Ribitylamino)-5-aminouracil + 3,4-dihydroxy-2-butanone 4-phosphate → Phosphate + 2 H2O + 6,7-Dimethyl-8-(1-D-ribityl)lumazine  (cytoplasm)
   Genes: SCO1440

136. riboflavin synthase, EC 2.5.1.9
   2 6,7-Dimethyl-8-(1-D-ribityl)lumazine → Riboflavin + 4-(1-D-Ribitylamino)-5-aminouracil  (cytoplasm)
   Genes: SCO1443

137. flavin reductase, EC 1.5.1.30, 1.5.1.41
   Riboflavin + NADPH + H+ → NADP+ + Reduced riboflavin  (cytoplasm)
   Genes: SCO6102

138. riboflavin kinase, EC 2.7.1.26
   Riboflavin + ATP → FMN + ADP + H+  (cytoplasm)
   Genes: SCO5711

139. FMN adenylyltransferase, EC 2.7.7.2
   FMN + ATP + H+ → FAD + Diphosphate  (cytoplasm)
   Genes: SCO5711

140. FMN reductase, EC 1.5.1.-, 1.5.1.36, 1.5.1.39
   FMN + NADH + H+ → Reduced FMN + NAD+  (cytoplasm)
   Genes: SCO3295

141. 5,6-dimethylbenzimidazole synthase
   Reduced FMN + O2 → 5,6-Dimethylbenzimidazole + D-Erythrose 4-phosphate + Dialuric acid  (cytoplasm)

142. Erythrose 4-phosphate dehydrogenase, EC 1.2.1.72
   D-Erythrose 4-phosphate + H2O + NAD+ ⇌ 2 H+ + NADH + 4-Phospho-D-erythronate  (cytoplasm)
   Genes: SCO1947 or SCO7511 or SCO7040 or SCO1947 or SCO7511 or SCO7040

143. FMN reductase, EC 1.5.1.-, 1.5.1.38, 1.5.1.39
   FMN + H+ + NADPH → Reduced FMN + NADP+  (cytoplasm)
   Genes: SCO3295

144. Deaminido NAD diphosphatase, EC 3.6.1.22, 3.6.1.9
   Deamino-NAD+ + H2O → 2 H+ + Nicotinate D-ribonucleotide + AMP  (cytoplasm)
   Genes: SCO5186

145. 1-Deoxy-D-xylulose kinase, EC 2.7.1
   ATP + 1-deoxy-D-xylulose → ADP + 1-deoxy-D-xylulose 5-phosphate + H+  (cytoplasm)
   Genes: SCO1170 or SCO2462

146. FAD reductase, EC 1.5.1.30, 1.5.1.45
   FAD + NADPH + H+ → FADH2 + NADP+  (cytoplasm)
   Genes: SCO6102

147. GDP diphosphokinase, EC 2.7.6.5
   GDP + ATP → AMP + Guanosine 3',5'-bis(diphosphate) + H+  (cytoplasm)
   Genes: SCO5794 or SCO1513

148. guanosine-3',5'-bis(diphosphate) 3'-diphosphatase, EC 3.1.7.2
   Guanosine 3',5'-bis(diphosphate) + H2O → GDP + Diphosphate  (cytoplasm)
   Genes: SCO5794 or SCO1513

149. glutathione hydralase
   Reduced glutathione + H2O → L-Glutamate + Cys-Gly  (cytoplasm)
   Genes: SCO6407 or SCO5945 or SCO6444 or SCO5945 or SCO6444

150. GTP cyclohydrolase I, EC 3.5.4.16
   GTP + H2O → 2-Amino-4-hydroxy-6-(erythro-1,2,3-trihydroxypropyl)dihydropteridine triphosphate + H+ + Formate  (cytoplasm)
   Genes: SCO3403

151. alkaline phosphatase (Dihydroneopterin), EC 3.1.3.1
   3 H2O + 2-Amino-4-hydroxy-6-(erythro-1,2,3-trihydroxypropyl)dihydropteridine triphosphate → 2 H+ + Dihydroneopterin + 3 Phosphate  (cytoplasm)
   Genes: SCO0828 or SCO2068 or SCO2286 or SCO0828 or SCO2068 or SCO2286

152. Dihydroneopterin epimerase
   Dihydroneopterin ⇌ Dihydromonapterin  (cytoplasm)
   Genes: SCO3400

153. GTP cyclohydrolase II (25drapp), EC 3.5.4.25
   3 H2O + GTP → Diphosphate + 2 H+ + Formate + 2,5-Diamino-6-(ribosylamino)-4-(3H)-pyrimidinone 5'-phosphate  (cytoplasm)
   Genes: SCO6655 or SCO2687 or SCO1441

154. diaminohydroxyphosphoribosylaminopryrimidine deaminase (25drapp), EC 3.5.4.26
   2,5-Diamino-6-(ribosylamino)-4-(3H)-pyrimidinone 5'-phosphate + H2O + H+ → Ammonium + 5-Amino-6-(5'-phosphoribosylamino)uracil  (cytoplasm)
   Genes: SCO2688

155. 5-amino-6-(5-phosphoribosylamino)uracil reductase, EC 1.1.1.193
   NADPH + H+ + 5-Amino-6-(5'-phosphoribosylamino)uracil → NADP+ + 5-Amino-6-(5'-phosphoribitylamino)uracil  (cytoplasm)
   Genes: SCO2688 or SCO4106

156. pyrimidine phosphatase, EC 3.1.3.-, 3.1.3.104
   H2O + 5-Amino-6-(5'-phosphoribitylamino)uracil → Phosphate + 4-(1-D-Ribitylamino)-5-aminouracil  (cytoplasm)

157. GTP cyclohydrolase III (2a5farapp)
   GTP + 2 H2O → Diphosphate + 2-Amino-5-formylamino-6-(5-phospho-D-ribosylamino)pyrimidin-4(3H)-one + H+  (cytoplasm)
   Genes: SCO6655 or SCO2687 or SCO1441

158. GTP diphosphokinase, EC 2.7.6.5
   GTP + ATP → AMP + H+ + Guanosine 3'-diphosphate 5'-triphosphate  (cytoplasm)
   Genes: SCO5794 or SCO1513

159. guanosine 3'-diphosphate 5'-triphosphate 3'-diphosphatase, EC 3.1.7.2
   Guanosine 3'-diphosphate 5'-triphosphate + H2O → GTP + Diphosphate  (cytoplasm)
   Genes: SCO5794 or SCO1513

160. guanosine-5'-triphosphate,3'-diphosphate diphosphatase, EC 3.6.1.11, 3.6.1.40
   Guanosine 3'-diphosphate 5'-triphosphate + H2O → Guanosine 3',5'-bis(diphosphate) + H+ + Phosphate  (cytoplasm)
   Genes: SCO3093

161. 1L-myo-inositol 2-Acetamido-2-deoxy-D-glucopyranoside synthesis (UDP-GlcNAc)
   UDP-N-acetyl-D-glucosamine + 1L-myo-Inositol 1-phosphate + H2O → UDP + 1D-myo-inositol 2-Acetamido-2-deoxy-D-glucopyranoside + Phosphate + H+  (cytoplasm)
   Genes: SCO4204 or SCO6185

162. 1L-myo-inositol 2-Acetamido-2-deoxy-D-glucopyranoside deacetylase
   1D-myo-inositol 2-Acetamido-2-deoxy-D-glucopyranoside + H2O → 1D-myo-inositol 2-deoxy-D-glucopyranoside + Acetate  (cytoplasm)
   Genes: SCO7632 or SCO5126

163. cys-1L-myo-inositol 2-deoxy-D-glucopyranoside synthase
   ATP + 1D-myo-inositol 2-deoxy-D-glucopyranoside + L-Cysteine → Diphosphate + 2 H+ + AMP + cys-1D-myo-inositol 2-deoxy-D-glucopyranoside  (cytoplasm)
   Genes: SCO1663 or SCO4235

164. mycothiol synthase
   cys-1D-myo-inositol 2-deoxy-D-glucopyranoside + Acetyl-CoA → CoA + mycothiol (reduced)  (cytoplasm)
   Genes: SCO4151

165. Lipoate-ATP adenylate transferase, EC 2.7.7.63, 6.3.1.20
   Lipoate + ATP → Diphosphate + lipoyl-AMP  (cytoplasm)
   Genes: SCO6423

166. Lipoyl-adenylate protein ligase
   lipoyl-AMP → lipoate (protein bound) + AMP + H+  (cytoplasm)
   Genes: SCO6423

167. Lipoyl(octanoyl) transferase
   H+ + Octanoyl-ACP (n-C8:0ACP) → octanoate (protein bound) + acyl carrier protein  (cytoplasm)
   Genes: SCO2193

168. Malonyl-[ACP] methyltransferase
   S-Adenosyl-L-methionine + Malonyl-[acyl-carrier protein] → Malonyl-[acyl-carrier protein] methyl ester + S-Adenosyl-L-homocysteine  (cytoplasm)

169. 3-Oxo-glutaryl-[ACP] methyl ester synthase
   H+ + Malonyl-[acyl-carrier protein] methyl ester + Malonyl-[acyl-carrier protein] → acyl carrier protein + CO2 + 3-Oxo-glutaryl-[acyl-carrier protein] methyl ester  (cytoplasm)
   Genes: SCO2390 or SCO5886 or SCO5087 or SCO3248 or SCO5318 or SCO1266 or SCO0548 or SCO2390 or SCO5886 or SCO5088 or SCO5087 or SCO3248 or SCO5317 or SCO5318 or SCO1266 or SCO0548

170. 3-Oxo-glutaryl-[ACP] methyl ester reductase
   3-Oxo-glutaryl-[acyl-carrier protein] methyl ester + NADPH + H+ → NADP+ + 3-Hydroxyglutaryl-[acyl-carrier protein] methyl ester  (cytoplasm)
   Genes: SCO6282 or SCO6264 or SCO7810 or SCO6249 or SCO1346 or SCO1335 or SCO4681 or SCO0330 or SCO7266 or SCO5237 or SCO6282 or SCO0737 or SCO7810 or SCO5086 or SCO6249 or SCO0365 or SCO4501 or SCO1346 or SCO1335 or SCO0256 or SCO1815 or SCO4681 or SCO0330 or SCO4168 or SCO1681 or SCO1831 or SCO0111 or SCO6282 or SCO6264 or SCO7810 or SCO6249 or SCO1346 or SCO1335 or SCO0256 or SCO4681 or SCO0330 or SCO7266 or SCO5237

171. 3-Oxo-glutaryl-[ACP] methyl ester dehydratase, EC 4.2.1.59
   3-Hydroxyglutaryl-[acyl-carrier protein] methyl ester → H2O + Enoylglutaryl-[acyl-carrier protein] methyl ester  (cytoplasm)

172. Enoylglutaryl-[ACP] methyl ester reductase, EC 1.3.1.10
   NADPH + Enoylglutaryl-[acyl-carrier protein] methyl ester + H+ → NADP+ + Glutaryl-[acyl-carrier protein] methyl ester  (cytoplasm)
   Genes: SCO1814

173. 3-Oxo-pimeloyl-[ACP] methyl ester synthase
   H+ + Malonyl-[acyl-carrier protein] + Glutaryl-[acyl-carrier protein] methyl ester → acyl carrier protein + CO2 + 3-Oxo-pimeloyl-[acyl-carrier protein] methyl ester  (cytoplasm)
   Genes: SCO2390 or SCO5886 or SCO5087 or SCO3248 or SCO5318 or SCO1266 or SCO0548 or SCO2390 or SCO5886 or SCO5088 or SCO5087 or SCO3248 or SCO5317 or SCO5318 or SCO1266 or SCO0548

174. 3-Oxo-pimeloyl-[ACP] methyl ester reductase
   NADPH + H+ + 3-Oxo-pimeloyl-[acyl-carrier protein] methyl ester → 3-Hydroxypimeloyl-[acyl-carrier protein] methyl ester + NADP+  (cytoplasm)
   Genes: SCO6282 or SCO6264 or SCO7810 or SCO6249 or SCO1346 or SCO1335 or SCO4681 or SCO0330 or SCO7266 or SCO5237 or SCO6282 or SCO0737 or SCO7810 or SCO5086 or SCO6249 or SCO0365 or SCO4501 or SCO1346 or SCO1335 or SCO0256 or SCO1815 or SCO4681 or SCO0330 or SCO4168 or SCO1681 or SCO1831 or SCO0111 or SCO6282 or SCO6264 or SCO7810 or SCO6249 or SCO1346 or SCO1335 or SCO0256 or SCO4681 or SCO0330 or SCO7266 or SCO5237

175. 3-Oxo-pimeloyl-[ACP] methyl ester dehydratase, EC 4.2.1.59
   3-Hydroxypimeloyl-[acyl-carrier protein] methyl ester → Enoylpimeloyl-[acyl-carrier protein] methyl ester + H2O  (cytoplasm)

176. Enoylpimeloyl-[ACP] methyl ester reductase, EC 1.3.1.10
   Enoylpimeloyl-[acyl-carrier protein] methyl ester + NADPH + H+ → NADP+ + Pimeloyl-[acyl-carrier protein] methyl ester  (cytoplasm)
   Genes: SCO1814

177. Pimeloyl-[ACP] methyl ester esterase, EC 3.1.1.85
   H2O + Pimeloyl-[acyl-carrier protein] methyl ester → Methanol + Pimeloyl-[acyl-carrier protein]  (cytoplasm)

178. 3-methyl-2-oxobutanoate hydroxymethyltransferase, EC 2.1.2.11
   5,10-Methylenetetrahydrofolate + H2O + 3-Methyl-2-oxobutanoate → 5,6,7,8-Tetrahydrofolate + 2-Dehydropantoate  (cytoplasm)
   Genes: SCO2256

179. 2-dehydropantoate 2-reductase, EC 1.1.1.169
   2-Dehydropantoate + H+ + NADPH → NADP+ + (R)-Pantoate  (cytoplasm)
   Genes: SCO6562

180. NAD diphosphatase, EC 3.6.1.22, 3.6.1.9
   NAD+ + H2O → NMN + AMP + 2 H+  (cytoplasm)
   Genes: SCO5186

181. nicotinamide-nucleotide adenylyltransferase, EC 2.7.7.1, 2.7.7.18
   NMN + H+ + ATP → NAD+ + Diphosphate  (cytoplasm)
   Genes: SCO2579

182. NAD kinase, EC 2.7.1.23
   ATP + NAD+ → ADP + NADP+ + H+  (cytoplasm)
   Genes: SCO1781

183. NAD synthase (nh3), EC 6.3.1.5, 6.3.5.1
   Ammonium + ATP + Deamino-NAD+ → NAD+ + H+ + AMP + Diphosphate  (cytoplasm)
   Genes: SCO0506

184. NAD synthase (glutamine-hydrolysing), EC 6.3.5.1
   L-Glutamine + ATP + H2O + Deamino-NAD+ → AMP + NAD+ + H+ + L-Glutamate + Diphosphate  (cytoplasm)
   Genes: SCO2238

185. nicotinamidase, EC 3.5.1.19
   H2O + Nicotinamide → Ammonium + Nicotinate  (cytoplasm)
   Genes: SCO2918

186. Octanoate non-lipoylated apo domain ligase
   octanoate (n-C8:0) + ATP + H+ → octanoate (protein bound) + AMP + Diphosphate  (cytoplasm)
   Genes: SCO6423

187. pyridoxine 5'-phosphate oxidase, EC 1.4.3.5
   Pyridoxine 5'-phosphate + O2 → Pyridoxal 5'-phosphate + Hydrogen peroxide  (cytoplasm)
   Genes: SCO4387

188. Pyridoxal 5-phosphate synthase
   D-Ribulose 5-phosphate + Dihydroxyacetone phosphate + L-Glutamine → Pyridoxal 5'-phosphate + Phosphate + H+ + L-Glutamate + 3 H2O  (cytoplasm)
   Genes: SCO1522 and SCO1523

189. threonine-phosphate synthase
   L-Threonine + ATP → ADP + L-Threonine O-3-phosphate + H+  (cytoplasm)

190. threonine-phosphate decarboxylase
   H+ + L-Threonine O-3-phosphate → CO2 + D-1-Aminopropan-2-ol O-phosphate  (cytoplasm)

191. tyrosine lyase, EC 4.1.99.19
   L-Tyrosine + S-Adenosyl-L-methionine + NADPH → p-Cresol + dehydroglycine + H+ + 5'-Deoxyadenosine + NADP+ + L-Methionine  (cytoplasm)
   Genes: SCO2109

192. acyl-carrier-protein phosphodiesterase (actinorhodin)
   acyl carrier protein (specific to actinorhodin PKS) + H2O → apoprotein [acyl carrier protein] (ACT) + Pantetheine 4'-phosphate + H+  (cytoplasm)
   Genes: SCO0046

193. acyl-carrier protein synthase (actinorhodin)
   apoprotein [acyl carrier protein] (ACT) + CoA → acyl carrier protein (specific to actinorhodin PKS) + H+ + Adenosine 3',5'-bisphosphate  (cytoplasm)
   Genes: SCO4744

194. acyl-carrier-protein phosphodiesterase (calcium-dependent antibiotics)
   acyl carrier protein (specific to CDA) + H2O → apoprotein [acyl carrier protein] (CDA) + H+ + Pantetheine 4'-phosphate  (cytoplasm)
   Genes: SCO0046

195. acyl-carrier protein synthase (calcium-dependent antibiotics)
   CoA + apoprotein [acyl carrier protein] (CDA) → Adenosine 3',5'-bisphosphate + acyl carrier protein (specific to CDA) + H+  (cytoplasm)
   Genes: SCO6673

196. acyl-carrier-protein phosphodiesterase (redL)
   acyl carrier protein (specific to RED(redL)) + H2O → Pantetheine 4'-phosphate + apoprotein [acyl carrier protein] (RED - redL) + H+  (cytoplasm)
   Genes: SCO0046

197. acyl-carrier protein synthase (redL)
   apoprotein [acyl carrier protein] (RED - redL) + CoA → acyl carrier protein (specific to RED(redL)) + H+ + Adenosine 3',5'-bisphosphate  (cytoplasm)
   Genes: SCO4744

198. acyl-carrier-protein phosphodiesterase (redN)
   H2O + acyl carrier protein (specific to RED(redN)) → apoprotein [acyl carrier protein] (RED - redN) + Pantetheine 4'-phosphate + H+  (cytoplasm)
   Genes: SCO0046

199. acyl-carrier protein synthase (redN)
   CoA + apoprotein [acyl carrier protein] (RED - redN) → Adenosine 3',5'-bisphosphate + acyl carrier protein (specific to RED(redN)) + H+  (cytoplasm)
   Genes: SCO4744

200. acyl-carrier-protein phosphodiesterase (redQ)
   H2O + acyl carrier protein (specific to RED(redQ)) → H+ + apoprotein [acyl carrier protein] (RED - redQ) + Pantetheine 4'-phosphate  (cytoplasm)
   Genes: SCO0046

201. acyl-carrier protein synthase (redQ)
   CoA + apoprotein [acyl carrier protein] (RED - redQ) → acyl carrier protein (specific to RED(redQ)) + Adenosine 3',5'-bisphosphate + H+  (cytoplasm)
   Genes: SCO4744

202. peptidyl-carrier-protein phosphodiesterase (redO)
   H2O + peptidyl carrier protein (redO) → apoprotein + Pantetheine 4'-phosphate + H+  (cytoplasm)
   Genes: SCO0046

203. peptidyl-carrier protein synthase (redO)
   apoprotein + CoA → Adenosine 3',5'-bisphosphate + H+ + peptidyl carrier protein (redO)  (cytoplasm)
   Genes: SCO5883

Genes: SCO4293, SCO5355, SCO2173, SCO0046, SCO4744, SCO6673, SCO1847, SCO3851, SCO3213, SCO1848, SCO2177, SCO3928, SCO0828, SCO2068, SCO2286, SCO1087, SCO5470, SCO4837, SCO5364, SCO5655, SCO1245, SCO4556, SCO6800, SCO5890, SCO1243, SCO2688, SCO4106, SCO0978, SCO3416, SCO5107, SCO3382, SCO4856, SCO7109, SCO4927, SCO3181, SCO3828, SCO1244, SCO1851, SCO3148, SCO4506, SCO1663, SCO4235, SCO1849, SCO1853, SCO1857, SCO1855, SCO3283, SCO3282, SCO1821, SCO3180, SCO2559, SCO1852, SCO6655, SCO2687, SCO1441, SCO1246, SCO2614, SCO4429, SCO4550, SCO4494, SCO4326, SCO3400, SCO3398, SCO0185, SCO0565, SCO5250, SCO6763, SCO5058, SCO5186, SCO1996, SCO6562, SCO5694, SCO6013, SCO6768, SCO1170, SCO2462, SCO1947, SCO7511, SCO7040, SCO1814, SCO6102, SCO5859, SCO5711, SCO3295, SCO4327, SCO0401, SCO4469, SCO5794, SCO1513, SCO4583, SCO3319, SCO5547, SCO6407, SCO5945, SCO6444, SCO3403, SCO3093, SCO1930, SCO1934, SCO7343, SCO3318, SCO5563, SCO3401, SCO4204, SCO6185, SCO2157, SCO5486, SCO7632, SCO5126, SCO6750, SCO6423, SCO2193, SCO2194, SCO6767, SCO5696, SCO4234, SCO4233, SCO5201, SCO2256, SCO3179, SCO5178, SCO4151, SCO1781, SCO0506, SCO2238, SCO0171, SCO2917, SCO2579, SCO2918, SCO1554, SCO2175, SCO3381, SCO6282, SCO6264, SCO7810, SCO6249, SCO1346, SCO1335, SCO4681, SCO0330, SCO7266, SCO5237, SCO0737, SCO5086, SCO0365, SCO4501, SCO0256, SCO1815, SCO4168, SCO1681, SCO1831, SCO0111, SCO2390, SCO5886, SCO5087, SCO3248, SCO5318, SCO1266, SCO0548, SCO5088, SCO5317, SCO4366, SCO3383, SCO6971, SCO1555, SCO1856, SCO5883, SCO4387, SCO3380, SCO3311, SCO1477, SCO6041, SCO5568, SCO1522, SCO1523, SCO2162, SCO1440, SCO1443, SCO2146, SCO1921, SCO1922, SCO1924, SCO1925, SCO1858, SCO6093, SCO1553, SCO2108, SCO5562, SCO2104, SCO2109, SCO3858, SCO2509, SCO3317, SCO6031

Subsystem: Cofactor and Prosthetic Group Biosynthesis